One subsystem of EMBL GEMs Propionibacterium freudenreichii subsp freudenreichii DSM 20271, a genome-scale metabolic model of Propionibacterium freudenreichii subsp freudenreichii DSM 20271: 19 reactions and 14 genes.
The model file names no subsystems; reactions are grouped by the subsystem or pathway that their identifiers have in BiGG, VMH, KEGG or MetaCyc, so a group may be only a fragment of its pathway.

- H2O + (S)-3-Hydroxyisobutyryl-CoA => CoA + H+ + 3-Hydroxy-2-methylpropanoate in the cytosol. 3-hydroxyisobutyryl-CoA hydrolase (EC 3.1.2.4), no gene assigned.
- NAD+ + 3-Hydroxy-2-methylpropanoate => H+ + NADH + (S)-Methylmalonate semialdehyde in the cytosol. 3-hydroxyisobutyrate dehydrogenase (EC 1.1.1.35), encoded by WP_080774536.1.
- H+ + 2 Pyruvate => (S)-2-Acetolactate + CO2 in the cytosol. Acetolactate synthase (EC 2.2.1.6), encoded by WP_013161225.1 and WP_036940889.1.
- (R)-2,3-Dihydroxy-3-methylbutanoate + NADP+ <=> (S)-2-Acetolactate + H+ + NADPH in the cytosol. Ketol-acid reductoisomerase (2,3-dihydroxy-3-methylbutanoate) (EC 1.1.1.86), encoded by WP_013161223.1.
- O2 + 2 Isobutyryl-CoA => 2 H2O + 2 2-Methylprop-2-enoyl-CoA in the cytosol. Acyl CoA dehydrogenase  isobutyryl CoA (EC 1.3.99.2), encoded by WP_013160359.1 or WP_044635903.1.
- (R)-2,3-Dihydroxy-3-methylbutanoate => 3-Methyl-2-oxobutanoate + H2O in the cytosol. Dihydroxy-acid dehydratase (2,3-dihydroxy-3-methylbutanoate) (EC 4.2.1.9), encoded by WP_013161744.1.
- 3-Methyl-2-oxobutanoate + Acetyl-CoA + H2O => 3-Carboxy-3-hydroxy-4-methylpentanoate + CoA + H+ in the cytosol. 2-isopropylmalate synthase (EC 2.3.3.13), encoded by WP_013160800.1 or WP_013161218.1.
- 2-Isopropylmaleate + H2O <=> 3-Carboxy-3-hydroxy-4-methylpentanoate in the cytosol. 2-isopropylmalate hydratase (EC 4.2.1.33), encoded by WP_013161213.1 and WP_013161214.1.
- 2-Oxoglutarate + L-Valine <=> 3-Methyl-2-oxobutanoate + L-Glutamate in the cytosol. Valine transaminase (EC 2.6.1.6), encoded by WP_013161219.1.
- 2-Oxoglutarate + L-Isoleucine <=> (S)-3-Methyl-2-oxopentanoate + L-Glutamate in the cytosol. Isoleucine transaminase (EC 2.6.1.42), encoded by WP_013161219.1.
- 2-Oxoglutarate + L-Leucine <=> 4-Methyl-2-oxopentanoate + L-Glutamate in the cytosol. Leucine transaminase (EC 2.6.1.67), encoded by WP_013161219.1.
- 4-Methyl-2-oxopentanoate + L-Glutamate => 2-Oxoglutarate + L-Leucine in the cytosol. Leucine transaminase (irreversible) (EC 2.6.1.67), encoded by WP_044636187.1.
- 3-Carboxy-2-hydroxy-4-methylpentanoate + NAD+ => 3-Carboxy-4-methyl-2-oxopentanoate + H+ + NADH in the cytosol. 3-isopropylmalate dehydrogenase (EC 1.1.1.85), no gene assigned.
- 3-Carboxy-4-methyl-2-oxopentanoate + H+ => 4-Methyl-2-oxopentanoate + CO2 in the cytosol. 2-Oxo-4-methyl-3-carboxypentanoate decarboxylation (EC 1.1.1.85), spontaneous (no gene).
- 3-Carboxy-2-hydroxy-4-methylpentanoate <=> 2-Isopropylmaleate + H2O in the cytosol. 3-isopropylmalate dehydratase (EC 4.2.1.33), encoded by WP_013161213.1 and WP_013161214.1.
- L-Threonine => 2-Oxobutanoate + Ammonium in the cytosol. L-threonine deaminase (EC 4.3.1.19), encoded by WP_044636601.1.
- 2-Oxobutanoate + H+ + Pyruvate => (S)-2-Aceto-2-hydroxybutanoate + CO2 in the cytosol. 2-aceto-2-hydroxybutanoate synthase (EC 2.2.1.6), no gene assigned.
- (S)-2-Aceto-2-hydroxybutanoate + H+ + NADPH <=> (R)-2,3-Dihydroxy-3-methylpentanoate + NADP+ in the cytosol. Ketol-acid reductoisomerase (2-Acetolactate) (EC 1.1.1.86), encoded by WP_013161223.1.
- (R)-2,3-Dihydroxy-3-methylpentanoate => (S)-3-Methyl-2-oxopentanoate + H2O in the cytosol. Dihydroxy-acid dehydratase (2,3-dihydroxy-3-methylpentanoate) (EC 4.2.1.9), encoded by WP_013161744.1.

Subsystem: Valine, leucine, and isoleucine metabolism